Amino sugar and nucleotide sugar metabolism in Desulfomonile tiedjei DSM 6799
Subsystem of KBase model GCF_000266945.1, a genome-scale metabolic model of Desulfomonile tiedjei DSM 6799. It holds 11 reactions and 18 genes.
The model file names no subsystems; reactions are grouped by the subsystem or pathway that their identifiers have in BiGG, VMH, KEGG or MetaCyc, so a group may be only a fragment of its pathway.

1. UDP-N-acetylmuramate:NADP+ oxidoreductase (rxn02285_c0), EC 1.1.1.158, 1.3.1.98
   NADP + UDP-MurNAc <=> NADPH + H+ + UDP-N-acetylglucosamine enolpyruvate  (cytosol)
   Genes: DESTI_RS23345
   KEGG R03192

2. Phosphoenolpyruvate:UDP-N-acetyl-D-glucosamine 1-carboxyvinyl-transferase (rxn00461_c0), EC 2.5.1.7
   UDP-N-acetylglucosamine + Phosphoenolpyruvate <=> Phosphate + UDP-N-acetylglucosamine enolpyruvate  (cytosol)
   Genes: DESTI_RS01930
   KEGG R00660

3. chitobiose N-acetylglucosaminohydrolase (rxn00016_c0), EC 3.2.1.52
   H2O + Chitobiose => 2 N-Acetyl-D-glucosamine  (cytosol)
   Genes: DESTI_RS13080 and DESTI_RS04580
   KEGG R00022

4. Acetyl-CoA:D-glucosamine-1-phosphate N-acetyltransferase (rxn03638_c0), EC 2.3.1.157
   Acetyl-CoA + D-Glucosamine1-phosphate => CoA + H+ + N-Acetyl-D-glucosamine1-phosphate  (cytosol)
   Genes: DESTI_RS22470
   KEGG R05332

5. UTP:N-acetyl-alpha-D-glucosamine-1-phosphate uridylyltransferase (rxn00293_c0), EC 2.7.7.23
   UTP + N-Acetyl-D-glucosamine1-phosphate <=> PPi + UDP-N-acetylglucosamine  (cytosol)
   Genes: DESTI_RS22470
   KEGG R00416

6. UDP-N-acetyl-D-glucosamine 2-epimerase (rxn00292_c0), EC 3.2.1.183, 5.1.3.14
   H2O + UDP-N-acetylglucosamine => UDP + N-Acetyl-D-mannosamine  (cytosol)
   Genes: DESTI_RS04760 and DESTI_RS04775
   KEGG R00414

7. phosphoenolpyruvate:N-acetyl-D-mannosamine C-(1-carboxyvinyl)transferase (phosphate-hydrolysing, 2-carboxy-2-oxoethyl-forming) (rxn01316_c0), EC 2.5.1.56, 4.1.3.19
   H2O + Phosphoenolpyruvate + N-Acetyl-D-mannosamine => Phosphate + Neu5Ac  (cytosol)
   Genes: DESTI_RS08545
   KEGG R01804

8. CTP:N-acetylneuraminate cytidylyltransferase (rxn00827_c0), EC 2.7.7.43
   CTP + Neu5Ac => PPi + H+ + CMP-N-acetylneuraminate  (cytosol)
   Genes: DESTI_RS14040
   KEGG R01117

9. UDP-N-acetyl-D-glucosamine 4-epimerase (rxn00295_c0), EC 5.1.3.2, 5.1.3.7
   UDP-N-acetylglucosamine <=> UDP-N-acetyl-D-galactosamine  (cytosol)
   Genes: DESTI_RS01130 and DESTI_RS00725 and DESTI_RS13625 and DESTI_RS11945 and DESTI_RS06135 and DESTI_RS25155 and DESTI_RS20730
   KEGG R00418

10. UDP-N-acetyl-D-glucosamine 2-epimerase (rxn00297_c0), EC 5.1.3.14
   UDP-N-acetylglucosamine <=> UDP-N-acetyl-D-mannosamine  (cytosol)
   Genes: DESTI_RS04760 and DESTI_RS04775
   KEGG R00420

11. D-Glucosamine 1-phosphate 1,6-phosphomutase (rxn01485_c0), EC 5.4.2.10
   D-Glucosamine1-phosphate <=> D-Glucosamine phosphate  (cytosol)
   Genes: DESTI_RS12730 and DESTI_RS22135
   KEGG R02060

Genes: DESTI_RS14040, DESTI_RS04760, DESTI_RS04775, DESTI_RS01130, DESTI_RS00725, DESTI_RS13625, DESTI_RS11945, DESTI_RS06135, DESTI_RS25155, DESTI_RS20730, DESTI_RS08545, DESTI_RS23345, DESTI_RS01930, DESTI_RS13080, DESTI_RS04580, DESTI_RS22470, DESTI_RS12730, DESTI_RS22135